One subsystem of 1441379.3 (emmamglass/PATHGENN), a genome-scale metabolic model of Mycoplasmoides pneumoniae M29: 5 reactions and 6 genes.
The model file names no subsystems; reactions are grouped by the subsystem or pathway that their identifiers have in BiGG, VMH, KEGG or MetaCyc, so a group may be only a fragment of its pathway.
Identifiers like pbut:DTO10_04465 are KEGG genes, often of other species, which seem to stand in for this genome's matching genes.

1. L-glutamate:coenzyme gamma-F420-2 (ADP-forming), EC 6.3.2.32
   L-Glutamate + Coenzyme F420 + ATP → 5-O-({[(2S)-1-{[(1S)-1-carboxylato-4-{[(1S)-1-carboxylato-4-{[(1S)-1,3-dicarboxylatopropyl]amino}-4-oxobutyl]amino}-4-oxobutyl]amino}-1-oxopropan-2-yl]oxy}phosphinato)-1-deoxy-1-(8-hydroxy-2,4-dioxo-2H-pyrimido[4,5-b]quinolin-3-id-10(4H)-yl)-D-ribitol + ADP + Phosphate + H+  (cytosol)
   Genes: pbut:DTO10_04465 or anr:Ana3638_16390

2. 5,10-methylenetetrahydromethanopterin:glycine hydroxymethyltransferase, EC 2.1.2.-, 2.1.2.1
   H4MPT + L-Serine ⇌ 5,10-Methylenetetrahydromethanopterin + H2O + Glycine  (cytosol)
   Genes: mpn:MPN576

3. Fructose-Bisphosphate Aldolase, Putative, EC 4.1.2.13
   Glycerone-phosphate + Glyceraldehyde3-phosphate ⇌ D-fructose-1,6-bisphosphate  (cytosol)
   Genes: mpn:MPN025

4. Phosphofructokinase, EC 2.7.1.11
   ATP + D-fructose-6-phosphate ⇌ ADP + H+ + D-fructose-1,6-bisphosphate  (cytosol)
   Genes: mpn:MPN302

5. RXN-2962, EC 1.-.-.-, 1.1.1.284
   S-(Hydroxymethyl)glutathione + NAD ⇌ S-Formylglutathione + NADH + H+  (cytosol)
   Genes: phb:HYN04_09505

Genes: pbut:DTO10_04465, anr:Ana3638_16390, mpn:MPN576, mpn:MPN025, mpn:MPN302, phb:HYN04_09505

Subsystem: Methane metabolism